Cardiolipin Biosynthesis CL(15:1(9Z)/18:0/15:1(11Z)/18:0) (PW012379)

Organism: Saccharomyces cerevisiae S288C
Source: YMDB

Reactions of these enzymes among the pathway's metabolites
1. PA(15:1(9Z)/18:0) + Hydrogen Ion + Cytidine triphosphate => Pyrophosphate + CDP-DG(15:1(9Z)/18:0); enzyme: Phosphatidate cytidylyltransferase (CDS1), Phosphatidate cytidylyltransferase, mitochondrial (TAM41)
2. CDP-DG(15:1(9Z)/18:0) + Glycerol 3-phosphate => PGP(15:1(9Z)/18:0) + Hydrogen Ion + Cytidine monophosphate; enzyme: CDP-diacylglycerol--glycerol-3-phosphate 3-phosphatidyltransferase (PGS1)
3. PGP(15:1(9Z)/18:0) + Water => Phosphate + PG(15:1(9Z)/18:0); enzyme: Phosphatidylglycerophosphatase GEP4, mitochondrial (GEP4)
4. PG(15:1(9Z)/18:0) + CDP-DG(15:1(11Z)/18:0) => Cytidine monophosphate + Hydrogen Ion + CL(15:1(9Z)/18:0/15:1(11Z)/18:0); enzyme: Cardiolipin synthase (CRD1)
5. CL(15:1(9Z)/18:0/15:1(11Z)/18:0) => 1-MLCL(0:0/16:0/16:0/16:0); enzyme: Cld1p (N1P9W4)
6. 2-MLCL(16:0/16:0/16:0/0:0) => CL(15:1(9Z)/18:0/15:1(11Z)/18:0); enzyme: Taz1p (N1NWI7)

Proteins
Probable 1-acyl-sn-glycerol-3-phosphate acyltransferase (SLC1, YDL052C, P33333); Glycerol-3-phosphate O-acyltransferase 1 (GPT1, YBL011W, P32784); Glycerol-3-phosphate O-acyltransferase 2 (GPT2, YKR067W, P36148); Lysophospholipid acyltransferase (ALE1, YOR175C, Q08548); CDP-diacylglycerol--glycerol-3-phosphate 3-phosphatidyltransferase (PGS1, YCL004W, P25578); Phosphatidate cytidylyltransferase (CDS1, YBR029C, P38221); Cardiolipin synthase (CRD1, YDL142C, Q07560); Lipase 5 (TGL5, YOR081C, Q12043); Lipase 4 (TGL4, YKR089C, P36165); Phosphatidylglycerophosphatase GEP4, mitochondrial (GEP4, YHR100C, P38812); Taz1p (N1NWI7); Cld1p (N1P9W4); Mitochondrial distribution and morphology protein 35 (MDM35, YKL053C-A, O60200); Mitochondrial distribution and morphology protein 10 (MDM10, YAL010C, P18409); Maintenance of mitochondrial morphology protein 1 (MMM1, YLL006W, P41800); Mitochondrial distribution and morphology protein 34 (MDM34, YGL219C, P53083); Phosphatidate cytidylyltransferase, mitochondrial (TAM41, YGR046W, P53230); Protein UPS1, mitochondrial (UPS1, YLR193C, Q05776); Lysophosphatidic acid:oleoyl-CoA acyltransferase 1 (LOA1, YPR139C, Q06508); Mitochondrial distribution and morphology protein 12 (MDM12, YOL009C, Q92328)

Metabolites
Coenzyme A; Glycerol 3-phosphate; Pyrophosphate; LPA(16:0/0:0); Cytidine triphosphate; Palmityl-CoA; Dihydroxyacetone phosphate; Cytidine monophosphate; NADPH; NADP; hexadec-2-enoyl-CoA; palmitoyl-CoA; hydron; water; phosphate; PA(16:0/16:1(9Z)); CL(15:1(9Z)/18:0/15:1(11Z)/18:0); 1-MLCL(0:0/16:0/16:0/16:0); 2-MLCL(16:0/16:0/16:0/0:0); CDP-DG(15:1(11Z)/18:0); CDP-DG(15:1(9Z)/18:0); PA(15:1(9Z)/18:0); PGP(15:1(9Z)/18:0); PG(15:1(9Z)/18:0); Glycerone phosphate